One subsystem of Diaphorobacter-nitroreducens (paromita98/RECONSTRUCTION-OF-GENOME-SCALE-METABOLIC-MODEL), a genome-scale metabolic model of Diaphorobacter nitroreducens: 10 reactions and 7 genes.

- NAD + D-erythro-3-Methylmalate -> CO2 + NADH + 2-Oxobutyrate in the cytosol. (2R,3S)-3-methylmalate:NAD+ oxidoreductase (EC 1.1.1.85), encoded by NZ_CP016278_1_191627_190563 or NZ_CP016278_1_2102118_2101069 or NZ_CP016278_1_432161_431091.
- 2-Oxoglutarate + L-Leucine <-> L-Glutamate + 4MOP in the cytosol. L-Leucine:2-oxoglutarate aminotransferase (EC 2.6.1.42), no gene assigned.
- 2-Oxoglutarate + L-Valine <-> L-Glutamate + 3-Methyl-2-oxobutanoate in the cytosol. L-Valine:2-oxoglutarate aminotransferase (EC 2.6.1.42), no gene assigned.
- 2-Oxoglutarate + L-Isoleucine <-> L-Glutamate + 3MOP in the cytosol. L-Isoleucine:2-oxoglutarate aminotransferase (EC 2.6.1.42), no gene assigned.
- H2O + Acetyl-CoA + 3-Methyl-2-oxobutanoate -> H+ + CoA + 2-Isopropylmalate in the cytosol. acetyl-CoA:3-methyl-2-oxobutanoate C-acetyltransferase (thioester-hydrolysing, carboxymethyl-forming) (EC 2.3.3.13, 4.1.3.12), encoded by NZ_CP016278_1_763320_764981 or NZ_CP016278_1_765050_766585.
- 2-Isopropylmalate <-> H2O + 2-Isopropylmaleate in the cytosol. 2-Isopropylmalate hydro-lyase (EC 4.2.1.33), encoded by NZ_CP016278_1_192374_191727 and NZ_CP016278_1_194413_192995.
- 3-Isopropylmalate <-> H2O + 2-Isopropylmaleate in the cytosol. 3-Isopropylmalate hydro-lyase (EC 4.2.1.33), encoded by NZ_CP016278_1_192374_191727 and NZ_CP016278_1_194413_192995.
- 2-Isopropylmalate <-> 3-Isopropylmalate in the cytosol. 3-isopropylmalate dehydratase (EC 4.2.1.33), encoded by NZ_CP016278_1_192374_191727 and NZ_CP016278_1_194413_192995.
- NAD + 3-Isopropylmalate <-> H+ + NADH + 2-isopropyl-3-oxosuccinate in the cytosol. 3-Isopropylmalate:NAD+ oxidoreductase (EC 1.1.1.85), encoded by NZ_CP016278_1_191627_190563 or NZ_CP016278_1_2102118_2101069 or NZ_CP016278_1_432161_431091.
- NAD + 3-Isopropylmalate -> CO2 + NADH + 4MOP in the cytosol. 3-isopropylmalate dehydrogenase (EC 1.1.1.85), encoded by NZ_CP016278_1_191627_190563 or NZ_CP016278_1_2102118_2101069 or NZ_CP016278_1_432161_431091.

Subsystem: L-leucine biosynthesis